Pathway: Biosynthesis of cofactors - Pluralibacter gergoviae (part 1 of 2)
KEGG pathway pge01240
Organism: Pluralibacter gergoviae (Prokaryotes > Bacteria > Enterobacteria > Pluralibacter)
The steps and any description are KEGG's general ones. This genome's genes are matched to them by orthology.
Class: Pathway map

Heme biosynthesis, plants and bacteria, glutamate => heme (module M00121, complete in this genome)
(1) L-Glutamate => L-Glutamyl-tRNA(Glu). tRNA(Glu) + L-Glutamate + ATP <=> L-Glutamyl-tRNA(Glu) + Diphosphate + AMP (R05578, EC 6.1.1.17). Catalysed by glutamyl-tRNA synthetase: gltX (LG71_11430).
(2) L-Glutamyl-tRNA(Glu) => (S)-4-Amino-5-oxopentanoate. L-Glutamyl-tRNA(Glu) + NADPH + H+ <=> (S)-4-Amino-5-oxopentanoate + tRNA(Glu) + NADP+ (R04109, EC 1.2.1.70). Catalysed by glutamyl-tRNA reductase: hemA (LG71_14950).
(3) (S)-4-Amino-5-oxopentanoate => 5-Aminolevulinate. 5-Aminolevulinate <=> (S)-4-Amino-5-oxopentanoate (R02272, EC 5.4.3.8). Catalysed by glutamate-1-semialdehyde 2,1-aminomutase: LG71_24290.
(4) 5-Aminolevulinate => Porphobilinogen. 2 5-Aminolevulinate <=> Porphobilinogen + 2 H2O (R00036, EC 4.2.1.24). Catalysed by porphobilinogen synthase: LG71_23545.
(5) Porphobilinogen => Hydroxymethylbilane. 4 Porphobilinogen + H2O <=> Hydroxymethylbilane + 4 Ammonia (R00084, EC 2.5.1.61). Catalysed by hydroxymethylbilane synthase: hemC (LG71_05005).
(6) Hydroxymethylbilane => Uroporphyrinogen III. Hydroxymethylbilane <=> Uroporphyrinogen III + H2O (R03165, EC 4.2.1.75). Catalysed by uroporphyrinogen-III synthase: hemD (LG71_05000).
(7) Uroporphyrinogen III => Coproporphyrinogen III. Uroporphyrinogen III <=> Coproporphyrinogen III + 4 CO2 (R03197, EC 4.1.1.37). Catalysed by uroporphyrinogen decarboxylase: hemE (LG71_01805).
(8) Coproporphyrinogen III => Protoporphyrinogen IX. Coproporphyrinogen III + Oxygen <=> Protoporphyrinogen IX + 2 CO2 + 2 H2O (R03220, EC 1.3.3.3). Catalysed by coproporphyrinogen III oxidase: LG71_26125. Alternatively: Coproporphyrinogen III + 2 S-Adenosyl-L-methionine <=> Protoporphyrinogen IX + 2 CO2 + 2 L-Methionine + 2 5'-Deoxyadenosine (R06895, EC 1.3.98.3). Catalysed by oxygen-independent coproporphyrinogen III oxidase: LG71_04450.
(9) Protoporphyrinogen IX => Protoporphyrin. Protoporphyrinogen IX + 3 Quinone <=> Protoporphyrin + 3 Hydroquinone (R09489, EC 1.3.5.3). Catalysed by menaquinone-dependent protoporphyrinogen oxidase: hemG (LG71_05260).
(10) Protoporphyrin => Heme. Protoporphyrin + Fe2+ <=> Heme + 2 H+ (R00310, EC 4.98.1.1). Catalysed by protoporphyrin/coproporphyrin ferrochelatase: LG71_22860.

Cobalamin biosynthesis, cobyrinate a,c-diamide => cobalamin (module M00122, complete in this genome)
(1) Cob(II)yrinate a,c diamide => Adenosyl cobyrinate a,c diamide. 2 ATP + 2 Cob(II)yrinate a,c diamide + [Reduced NADPH---hemoprotein reductase] <=> 2 Triphosphate + 2 Adenosyl cobyrinate a,c diamide + [Oxidized NADPH---hemoprotein reductase] (R12184, EC 2.5.1.17). Catalysed by cob(I)alamin adenosyltransferase: LG71_13180; cob(I)alamin adenosyltransferase: LG71_18260.
(2) Adenosyl cobyrinate a,c diamide => Adenosyl cobyrinate hexaamide. Adenosyl cobyrinate a,c diamide + 4 L-Glutamine + 4 ATP + 4 H2O <=> Adenosyl cobyrinate hexaamide + 4 L-Glutamate + 4 Orthophosphate + 4 ADP (R05225, EC 6.3.5.10). Catalysed by adenosylcobyric acid synthase: LG71_20575.
(3) Adenosyl cobyrinate hexaamide => Adenosyl cobinamide. ATP + Adenosyl cobyrinate hexaamide + (R)-1-Aminopropan-2-ol <=> ADP + Orthophosphate + Adenosyl cobinamide (R07302, EC 6.3.1.10). Catalysed by adenosylcobinamide-phosphate synthase: LG71_20650.
(4) Adenosyl cobinamide => Adenosyl cobinamide phosphate. Adenosyl cobinamide + ATP <=> Adenosyl cobinamide phosphate + ADP (R05221, EC 2.7.1.156). Catalysed by adenosylcobinamide kinase / adenosylcobinamide-phosphate guanylyltransferase: cobU (LG71_20570). Alternatively: Adenosyl cobinamide + GTP <=> Adenosyl cobinamide phosphate + GDP (R06558, EC 2.7.1.156). Catalysed by adenosylcobinamide kinase / adenosylcobinamide-phosphate guanylyltransferase: cobU.
Alternative to steps 3-4: Adenosyl cobyrinate hexaamide => Adenosyl cobinamide phosphate. Adenosyl cobyrinate hexaamide + D-1-Aminopropan-2-ol O-phosphate + ATP <=> Adenosyl cobinamide phosphate + ADP + Orthophosphate (R06529, EC 6.3.1.10). Catalysed by adenosylcobinamide-phosphate synthase: LG71_20650.
(5) Adenosyl cobinamide phosphate => Adenosine-GDP-cobinamide. Adenosyl cobinamide phosphate + GTP <=> Adenosine-GDP-cobinamide + Diphosphate (R05222, EC 2.7.7.62). Catalysed by adenosylcobinamide kinase / adenosylcobinamide-phosphate guanylyltransferase: cobU.
(6) New starting compound: Dimethylbenzimidazole => N1-(5-Phospho-alpha-D-ribosyl)-5,6-dimethylbenzimidazole. Nicotinate D-ribonucleotide + Dimethylbenzimidazole <=> Nicotinate + N1-(5-Phospho-alpha-D-ribosyl)-5,6-dimethylbenzimidazole + H+ (R04148, EC 2.4.2.21). Catalysed by nicotinate-nucleotide--dimethylbenzimidazole phosphoribosyltransferase: cobT (LG71_20555).
(7) N1-(5-Phospho-alpha-D-ribosyl)-5,6-dimethylbenzimidazole => alpha-Ribazole. N1-(5-Phospho-alpha-D-ribosyl)-5,6-dimethylbenzimidazole + H2O <=> alpha-Ribazole + Orthophosphate (R04594, EC 3.1.3.73). Catalysed by alpha-ribazole phosphatase: LG71_20560.
(8) Adenosine-GDP-cobinamide + alpha-Ribazole => Cobamide coenzyme. Cobamide coenzyme + GMP <=> Adenosine-GDP-cobinamide + alpha-Ribazole (R05223, EC 2.7.8.26). Catalysed by adenosylcobinamide-GDP ribazoletransferase: cobS (LG71_20565).

Pimeloyl-ACP biosynthesis, BioC-BioH pathway, malonyl-ACP => pimeloyl-ACP (module M00572, complete in this genome)
(1) Malonyl-[acyl-carrier protein] => Malonyl-[acp] methyl ester. S-Adenosyl-L-methionine + Malonyl-[acyl-carrier protein] <=> S-Adenosyl-L-homocysteine + Malonyl-[acp] methyl ester (R09543, EC 2.1.1.197). Catalysed by malonyl-CoA O-methyltransferase: LG71_20940.
(2) Malonyl-[acp] methyl ester => 3-Ketoglutaryl-[acp] methyl ester. Malonyl-[acp] methyl ester + Malonyl-[acyl-carrier protein] <=> 3-Ketoglutaryl-[acp] methyl ester + CO2 + Acyl-carrier protein (R10115, EC 2.3.1.179, 2.3.1.41). Catalysed by 3-oxoacyl-[acyl-carrier-protein] synthase I: LG71_11630; 3-oxoacyl-[acyl-carrier-protein] synthase II: LG71_06190, LG71_18915.
(3) 3-Ketoglutaryl-[acp] methyl ester => 3-Hydroxyglutaryl-[acp] methyl ester. 3-Ketoglutaryl-[acp] methyl ester + NADPH + H+ <=> 3-Hydroxyglutaryl-[acp] methyl ester + NADP+ (R10116, EC 1.1.1.100). Catalysed by 3-oxoacyl-[acyl-carrier protein] reductase: LG71_06205, LG71_12110, fabG (LG71_18925), LG71_23675.
(4) 3-Hydroxyglutaryl-[acp] methyl ester => Enoylglutaryl-[acp] methyl ester. 3-Hydroxyglutaryl-[acp] methyl ester <=> Enoylglutaryl-[acp] methyl ester + H2O (R10117, EC 4.2.1.59). Catalysed by 3-hydroxyacyl-[acyl-carrier-protein] dehydratase: LG71_24175.
(5) Enoylglutaryl-[acp] methyl ester => Glutaryl-[acp] methyl ester. Enoylglutaryl-[acp] methyl ester + NADPH + H+ <=> Glutaryl-[acp] methyl ester + NADP+ (R10118, EC 1.3.1.10). Catalysed by enoyl-[acyl-carrier protein] reductase I: LG71_18155.
(6) Glutaryl-[acp] methyl ester => 3-Ketopimeloyl-[acp] methyl ester. Glutaryl-[acp] methyl ester + Malonyl-[acyl-carrier protein] <=> 3-Ketopimeloyl-[acp] methyl ester + CO2 + Acyl-carrier protein (R10119, EC 2.3.1.179, 2.3.1.41). Catalysed by 3-oxoacyl-[acyl-carrier-protein] synthase I: LG71_11630; 3-oxoacyl-[acyl-carrier-protein] synthase II: LG71_06190, LG71_18915.
(7) 3-Ketopimeloyl-[acp] methyl ester => 3-Hydroxypimeloyl-[acp] methyl ester. 3-Ketopimeloyl-[acp] methyl ester + NADPH + H+ <=> 3-Hydroxypimeloyl-[acp] methyl ester + NADP+ (R10120, EC 1.1.1.100). Catalysed by 3-oxoacyl-[acyl-carrier protein] reductase: LG71_06205, LG71_12110, fabG, LG71_23675.
(8) 3-Hydroxypimeloyl-[acp] methyl ester => Enoylpimeloyl-[acp] methyl ester. 3-Hydroxypimeloyl-[acp] methyl ester <=> Enoylpimeloyl-[acp] methyl ester + H2O (R10121, EC 4.2.1.59). Catalysed by 3-hydroxyacyl-[acyl-carrier-protein] dehydratase: LG71_24175.
(9) Enoylpimeloyl-[acp] methyl ester => Pimeloyl-[acyl-carrier protein] methyl ester. Enoylpimeloyl-[acp] methyl ester + NADPH + H+ <=> Pimeloyl-[acyl-carrier protein] methyl ester + NADP+ (R10122, EC 1.3.1.10). Catalysed by enoyl-[acyl-carrier protein] reductase I: LG71_18155.
(10) Pimeloyl-[acyl-carrier protein] methyl ester => Pimeloyl-[acyl-carrier protein]. Pimeloyl-[acyl-carrier protein] methyl ester + H2O <=> Pimeloyl-[acyl-carrier protein] + Methanol (R09725, EC 3.1.1.85). Catalysed by pimeloyl-[acyl-carrier protein] methyl ester esterase: LG71_03030.

Riboflavin biosynthesis, plants and bacteria, GTP => riboflavin/FMN/FAD (module M00125, complete in this genome)
(1) GTP => 2,5-Diamino-6-(5-phospho-D-ribosylamino)pyrimidin-4(3H)-one. GTP + 4 H2O <=> Formate + 2,5-Diamino-6-(5-phospho-D-ribosylamino)pyrimidin-4(3H)-one + 2 Orthophosphate (R00425, EC 3.5.4.25). Catalysed by GTP cyclohydrolase II: ribA (LG71_18215).
(2) 2,5-Diamino-6-(5-phospho-D-ribosylamino)pyrimidin-4(3H)-one => 5-Amino-6-(5'-phosphoribosylamino)uracil. 2,5-Diamino-6-(5-phospho-D-ribosylamino)pyrimidin-4(3H)-one + H2O <=> 5-Amino-6-(5'-phosphoribosylamino)uracil + Ammonia (R03459, EC 3.5.4.26). Catalysed by diaminohydroxyphosphoribosylaminopyrimidine deaminase / 5-amino-6-(5-phosphoribosylamino)uracil reductase: ribD (LG71_23265).
(3) 5-Amino-6-(5'-phosphoribosylamino)uracil => 5-Amino-6-(5'-phospho-D-ribitylamino)uracil. 5-Amino-6-(5'-phospho-D-ribitylamino)uracil + NADP+ <=> 5-Amino-6-(5'-phosphoribosylamino)uracil + NADPH + H+ (R03458, EC 1.1.1.193). Catalysed by diaminohydroxyphosphoribosylaminopyrimidine deaminase / 5-amino-6-(5-phosphoribosylamino)uracil reductase: ribD.
(4) 5-Amino-6-(5'-phospho-D-ribitylamino)uracil => 5-Amino-6-(1-D-ribitylamino)uracil. 5-Amino-6-(5'-phospho-D-ribitylamino)uracil + H2O <=> 5-Amino-6-(1-D-ribitylamino)uracil + Orthophosphate (R07280, EC 3.1.3.104). Catalysed by FMN hydrolase / 5-amino-6-(5-phospho-D-ribitylamino)uracil phosphatase: LG71_20360; FMN hydrolase / 5-amino-6-(5-phospho-D-ribitylamino)uracil phosphatase: LG71_05040.
(5) New starting compound: D-Ribulose 5-phosphate => L-3,4-Dihydroxybutan-2-one 4-phosphate. D-Ribulose 5-phosphate <=> L-3,4-Dihydroxybutan-2-one 4-phosphate + Formate (R07281, EC 4.1.99.12). Catalysed by 3,4-dihydroxy 2-butanone 4-phosphate synthase: ribB (LG71_07575).
(6) 5-Amino-6-(1-D-ribitylamino)uracil + L-3,4-Dihydroxybutan-2-one 4-phosphate => 6,7-Dimethyl-8-(D-ribityl)lumazine. 5-Amino-6-(1-D-ribitylamino)uracil + L-3,4-Dihydroxybutan-2-one 4-phosphate <=> 6,7-Dimethyl-8-(D-ribityl)lumazine + 2 H2O + Orthophosphate (R04457, EC 2.5.1.78). Catalysed by 6,7-dimethyl-8-ribityllumazine synthase: ribH (LG71_23260).
(7) 6,7-Dimethyl-8-(D-ribityl)lumazine => Riboflavin. 2 6,7-Dimethyl-8-(D-ribityl)lumazine <=> Riboflavin + 5-Amino-6-(1-D-ribitylamino)uracil (R00066, EC 2.5.1.9). Catalysed by riboflavin synthase: LG71_15580.
(8) Riboflavin => FMN. ATP + Riboflavin <=> ADP + FMN (R00549, EC 2.7.1.26). Catalysed by riboflavin kinase / FMN adenylyltransferase: LG71_24895.
(9) FMN => FAD. ATP + FMN <=> Diphosphate + FAD (R00161, EC 2.7.7.2). Catalysed by riboflavin kinase / FMN adenylyltransferase: LG71_24895.

Menaquinone biosynthesis, chorismate (+ polyprenyl-PP) => menaquinol (module M00116, complete in this genome)
(1) Chorismate <=> Isochorismate (R01717, EC 5.4.4.2). Catalysed by menaquinone-specific isochorismate synthase: LG71_12050.
(2) Isochorismate => 2-Succinyl-5-enolpyruvyl-6-hydroxy-3-cyclohexene-1-carboxylate. Isochorismate + 2-Oxoglutarate <=> 2-Succinyl-5-enolpyruvyl-6-hydroxy-3-cyclohexene-1-carboxylate + CO2 (R08165, EC 2.2.1.9). Catalysed by 2-succinyl-5-enolpyruvyl-6-hydroxy-3-cyclohexene-1-carboxylate synthase: LG71_12055.
(3) 2-Succinyl-5-enolpyruvyl-6-hydroxy-3-cyclohexene-1-carboxylate => (1R,6R)-6-Hydroxy-2-succinylcyclohexa-2,4-diene-1-carboxylate. 2-Succinyl-5-enolpyruvyl-6-hydroxy-3-cyclohexene-1-carboxylate <=> (1R,6R)-6-Hydroxy-2-succinylcyclohexa-2,4-diene-1-carboxylate + Pyruvate (R08166, EC 4.2.99.20). Catalysed by 2-succinyl-6-hydroxy-2,4-cyclohexadiene-1-carboxylate synthase: LG71_12060.
(4) (1R,6R)-6-Hydroxy-2-succinylcyclohexa-2,4-diene-1-carboxylate => 2-Succinylbenzoate. 2-Succinylbenzoate + H2O <=> (1R,6R)-6-Hydroxy-2-succinylcyclohexa-2,4-diene-1-carboxylate (R04031, EC 4.2.1.113). Catalysed by o-succinylbenzoate synthase: LG71_12070.
(5) 2-Succinylbenzoate => 2-Succinylbenzoyl-CoA. ATP + 2-Succinylbenzoate + CoA <=> AMP + Diphosphate + 2-Succinylbenzoyl-CoA (R04030, EC 6.2.1.26). Catalysed by o-succinylbenzoate---CoA ligase: LG71_12075.
(6) 2-Succinylbenzoyl-CoA => 1,4-Dihydroxy-2-naphthoyl-CoA. 2-Succinylbenzoyl-CoA <=> 1,4-Dihydroxy-2-naphthoyl-CoA + H2O (R07263, EC 4.1.3.36). Catalysed by naphthoate synthase: LG71_12065.
(7) 1,4-Dihydroxy-2-naphthoyl-CoA => 1,4-Dihydroxy-2-naphthoate. 1,4-Dihydroxy-2-naphthoyl-CoA + H2O <=> 1,4-Dihydroxy-2-naphthoate + CoA (R07262, EC 3.1.2.28). Catalysed by 1,4-dihydroxy-2-naphthoyl-CoA hydrolase: LG71_15370.
(8) 1,4-Dihydroxy-2-naphthoate + all-trans-Polyprenyl diphosphate => Demethylmenaquinol. all-trans-Polyprenyl diphosphate + 1,4-Dihydroxy-2-naphthoate <=> Demethylmenaquinol + Diphosphate + CO2 (R10757, EC 2.5.1.74). Catalysed by 1,4-dihydroxy-2-naphthoate polyprenyltransferase: LG71_04655.
(9) Demethylmenaquinol => Menaquinol. Demethylmenaquinol + S-Adenosyl-L-methionine <=> Menaquinol + S-Adenosyl-L-homocysteine (R09736, EC 2.1.1.163). Catalysed by demethylmenaquinone methyltransferase / 2-methoxy-6-polyprenyl-1,4-benzoquinol methylase: ubiE (LG71_05145).

Ubiquinone biosynthesis, prokaryotes, chorismate (+ polyprenyl-PP) => ubiquinol (module M00117, complete in this genome)
(1) Chorismate <=> 4-Hydroxybenzoate. 4-Hydroxybenzoate + Pyruvate <=> Chorismate (R01302, EC 4.1.3.40). Catalysed by chorismate lyase: ubiC (LG71_05505).
(2) 4-Hydroxybenzoate + all-trans-Polyprenyl diphosphate => 4-Hydroxy-3-polyprenylbenzoate. all-trans-Polyprenyl diphosphate + 4-Hydroxybenzoate <=> 4-Hydroxy-3-polyprenylbenzoate + Diphosphate (R05000, EC 2.5.1.39). Catalysed by 4-hydroxybenzoate polyprenyltransferase: ubiA (LG71_05510).
(3) 4-Hydroxy-3-polyprenylbenzoate => 2-Polyprenylphenol. 2-Polyprenylphenol + CO2 <=> 4-Hydroxy-3-polyprenylbenzoate (R04985, EC 4.1.1.98). Catalysed by 4-hydroxy-3-polyprenylbenzoate decarboxylase: LG71_05185; flavin prenyltransferase: LG71_08945, LG71_09550, LG71_11695.
(4) 2-Polyprenylphenol => 2-Polyprenyl-6-hydroxyphenol. 2-Polyprenylphenol + NADPH + H+ + Oxygen <=> 2-Polyprenyl-6-hydroxyphenol + NADP+ + H2O (R08768, EC 1.14.13.240). Catalysed by 2-polyprenylphenol 6-hydroxylase: LG71_08770.
(5) 2-Polyprenyl-6-hydroxyphenol => 2-Polyprenyl-6-methoxyphenol. 2-Polyprenyl-6-hydroxyphenol + S-Adenosyl-L-methionine <=> 2-Polyprenyl-6-methoxyphenol + S-Adenosyl-L-homocysteine (R08769, EC 2.1.1.222). Catalysed by 2-polyprenyl-6-hydroxyphenyl methylase / 3-demethylubiquinone-9 3-methyltransferase: LG71_12160.
(6) 2-Polyprenyl-6-methoxyphenol => 2-Methoxy-6-all-trans-polyprenyl-1,4-benzoquinol. 2-Polyprenyl-6-methoxyphenol + Oxygen <=> 2-Methoxy-6-all-trans-polyprenyl-1,4-benzoquinol + H2O (R12658, EC 1.14.13.-). Catalysed by 2-octaprenyl-6-methoxyphenol hydroxylase: LG71_08765.
(7) 2-Methoxy-6-all-trans-polyprenyl-1,4-benzoquinol => 5-Methoxy-2-methyl-3-(all-trans-polyprenyl)benzene-1,4-diol. S-Adenosyl-L-methionine + 2-Methoxy-6-all-trans-polyprenyl-1,4-benzoquinol <=> S-Adenosyl-L-homocysteine + 5-Methoxy-2-methyl-3-(all-trans-polyprenyl)benzene-1,4-diol (R09737, EC 2.1.1.201). Catalysed by demethylmenaquinone methyltransferase / 2-methoxy-6-polyprenyl-1,4-benzoquinol methylase: ubiE.
(8) 5-Methoxy-2-methyl-3-(all-trans-polyprenyl)benzene-1,4-diol => 3-Demethylubiquinol. 5-Methoxy-2-methyl-3-(all-trans-polyprenyl)benzene-1,4-diol + Reduced acceptor + Oxygen <=> 3-Demethylubiquinol + Acceptor + H2O (R12067, EC 1.14.99.60). Catalysed by 3-demethoxyubiquinol 3-hydroxylase: ubiF (LG71_21660).
(9) 3-Demethylubiquinol => Ubiquinol. S-Adenosyl-L-methionine + 3-Demethylubiquinol <=> S-Adenosyl-L-homocysteine + Ubiquinol (R12657, EC 2.1.1.64). Catalysed by 2-polyprenyl-6-hydroxyphenyl methylase / 3-demethylubiquinone-9 3-methyltransferase: LG71_12160.

Thiamine biosynthesis, prokaryotes, AIR (+ DXP/tyrosine) => TMP/TPP (module M00127, complete in this genome)
(1) Sulfur-carrier protein => Adenylyl-[sulfur-carrier protein]. Sulfur-carrier protein + ATP <=> Adenylyl-[sulfur-carrier protein] + Diphosphate (R07459, EC 2.7.7.73). Catalysed by sulfur carrier protein ThiS adenylyltransferase: LG71_01830.
(2) Adenylyl-[sulfur-carrier protein] => Thiocarboxy-[sulfur-carrier protein]. [Enzyme]-S-sulfanylcysteine + Adenylyl-[sulfur-carrier protein] + Reduced acceptor <=> AMP + Thiocarboxy-[sulfur-carrier protein] + [Enzyme]-cysteine + Acceptor (R07461, EC 2.8.1.4). Catalysed by tRNA uracil 4-sulfurtransferase: LG71_23220.
(3) New starting compound: L-Tyrosine => Iminoglycine. L-Tyrosine + S-Adenosyl-L-methionine + Reduced acceptor <=> Iminoglycine + 4-Cresol + 5'-Deoxyadenosine + L-Methionine + Acceptor (R10246, EC 4.1.99.19). Catalysed by 2-iminoacetate synthase: thiH (LG71_01845).
(4) 1-Deoxy-D-xylulose 5-phosphate + Iminoglycine + Thiocarboxy-[sulfur-carrier protein] => 2-[(2R,5Z)-2-Carboxy-4-methylthiazol-5(2H)-ylidene]ethyl phosphate. 1-Deoxy-D-xylulose 5-phosphate + Iminoglycine + Thiocarboxy-[sulfur-carrier protein] <=> 2-[(2R,5Z)-2-Carboxy-4-methylthiazol-5(2H)-ylidene]ethyl phosphate + Sulfur-carrier protein + 2 H2O (R10247, EC 2.8.1.10). Catalysed by thiazole synthase: LG71_01840.
(5) 2-[(2R,5Z)-2-Carboxy-4-methylthiazol-5(2H)-ylidene]ethyl phosphate => 2-(2-Carboxy-4-methylthiazol-5-yl)ethyl phosphate. Reaction R09977. No gene is listed for this step.
(6) New starting compound: Aminoimidazole ribotide => 4-Amino-2-methyl-5-(phosphooxymethyl)pyrimidine. Aminoimidazole ribotide + S-Adenosyl-L-methionine <=> 4-Amino-2-methyl-5-(phosphooxymethyl)pyrimidine + 5'-Deoxyadenosine + L-Methionine + Formate + CO (R03472, EC 4.1.99.17). Catalysed by phosphomethylpyrimidine synthase: LG71_01820.
(7) 4-Amino-2-methyl-5-(phosphooxymethyl)pyrimidine => 4-Amino-5-hydroxymethyl-2-methylpyrimidine diphosphate. ATP + 4-Amino-2-methyl-5-(phosphooxymethyl)pyrimidine <=> ADP + 4-Amino-5-hydroxymethyl-2-methylpyrimidine diphosphate (R04509, EC 2.7.4.7). Catalysed by hydroxymethylpyrimidine/phosphomethylpyrimidine kinase: LG71_12825.
(8) 4-Amino-5-hydroxymethyl-2-methylpyrimidine diphosphate + 2-(2-Carboxy-4-methylthiazol-5-yl)ethyl phosphate => Thiamin monophosphate. 4-Amino-5-hydroxymethyl-2-methylpyrimidine diphosphate + 2-(2-Carboxy-4-methylthiazol-5-yl)ethyl phosphate <=> Thiamin monophosphate + Diphosphate + CO2 (R10712, EC 2.5.1.3). Catalysed by thiamine-phosphate pyrophosphorylase: LG71_01825.
(9) Thiamin monophosphate => Thiamin diphosphate. ATP + Thiamin monophosphate <=> ADP + Thiamin diphosphate (R00617, EC 2.7.4.16). Catalysed by thiamine-monophosphate kinase: LG71_23250.

Siroheme biosynthesis, glutamyl-tRNA => siroheme (module M00846, complete in this genome)
(1) L-Glutamyl-tRNA(Glu) => (S)-4-Amino-5-oxopentanoate. Reaction R04109 (hemA), as in step 2 of module M00121.
(2) (S)-4-Amino-5-oxopentanoate => 5-Aminolevulinate. Reaction R02272 (LG71_24290), as in step 3 of module M00121.
(3) 5-Aminolevulinate => Porphobilinogen. Reaction R00036 (LG71_23545), as in step 4 of module M00121.
(4) Porphobilinogen => Hydroxymethylbilane. Reaction R00084 (hemC), as in step 5 of module M00121.
(5) Hydroxymethylbilane => Uroporphyrinogen III. Reaction R03165 (hemD), as in step 6 of module M00121.
(6) Uroporphyrinogen III => Precorrin 2. 2 S-Adenosyl-L-methionine + Uroporphyrinogen III <=> 2 S-Adenosyl-L-homocysteine + Precorrin 2 (R03194, EC 2.1.1.107). Catalysed by uroporphyrin-III C-methyltransferase / precorrin-2 dehydrogenase / sirohydrochlorin ferrochelatase: cysG (LG71_02850), LG71_09480; uroporphyrin-III C-methyltransferase: LG71_20670; uroporphyrin-III C-methyltransferase: LG71_25790.
(7) Precorrin 2 => Sirohydrochlorin. Precorrin 2 + NAD+ <=> Sirohydrochlorin + NADH + H+ (R03947, EC 1.3.1.76). Catalysed by uroporphyrin-III C-methyltransferase / precorrin-2 dehydrogenase / sirohydrochlorin ferrochelatase: cysG, LG71_09480.
(8) Sirohydrochlorin => Siroheme. Siroheme + 2 H+ <=> Fe2+ + Sirohydrochlorin (R02864, EC 4.99.1.4). Catalysed by uroporphyrin-III C-methyltransferase / precorrin-2 dehydrogenase / sirohydrochlorin ferrochelatase: cysG, LG71_09480.

Ubiquinone biosynthesis, O2-independent, prokaryotes, chorismate (+ polyprenyl-PP) => ubiquinol (module M00989, complete in this genome)
(1) Chorismate <=> 4-Hydroxybenzoate. Reaction R01302 (ubiC), as in step 1 of module M00117.
(2) 4-Hydroxybenzoate + all-trans-Polyprenyl diphosphate => 4-Hydroxy-3-polyprenylbenzoate. Reaction R05000 (ubiA), as in step 2 of module M00117.
(3) 4-Hydroxy-3-polyprenylbenzoate => 2-Polyprenylphenol. Reaction R04985 (LG71_05185, LG71_08945, LG71_09550, LG71_11695), as in step 3 of module M00117.
(4) 2-Polyprenylphenol => 2-Polyprenyl-6-hydroxyphenol. 2-Polyprenylphenol + Prephenate + Acceptor <=> 2-Polyprenyl-6-hydroxyphenol + Phenylpyruvate + CO2 + Reduced acceptor (R13439, EC 1.97.1.15). Catalysed by 2-(all-trans-polyprenyl)phenol 6-hydroxylase (prephenate) UbiU: LG71_00975; 2-(all-trans-polyprenyl)phenol 6-hydroxylase (prephenate) UbiV: LG71_00980.
(5) 2-Polyprenyl-6-hydroxyphenol => 2-Polyprenyl-6-methoxyphenol. Reaction R08769 (LG71_12160), as in step 5 of module M00117.
(6) 2-Polyprenyl-6-methoxyphenol => 2-Methoxy-6-all-trans-polyprenyl-1,4-benzoquinol. 2-Polyprenyl-6-methoxyphenol + Prephenate + Acceptor <=> 2-Methoxy-6-all-trans-polyprenyl-1,4-benzoquinol + Phenylpyruvate + CO2 + Reduced acceptor (R13440, EC 1.97.1.15). Catalysed by 2-(all-trans-polyprenyl)phenol 6-hydroxylase (prephenate) UbiU: LG71_00975; 2-(all-trans-polyprenyl)phenol 6-hydroxylase (prephenate) UbiV: LG71_00980.
(7) 2-Methoxy-6-all-trans-polyprenyl-1,4-benzoquinol => 5-Methoxy-2-methyl-3-(all-trans-polyprenyl)benzene-1,4-diol. Reaction R09737 (ubiE), as in step 7 of module M00117.
(8) 5-Methoxy-2-methyl-3-(all-trans-polyprenyl)benzene-1,4-diol => 3-Demethylubiquinol. 5-Methoxy-2-methyl-3-(all-trans-polyprenyl)benzene-1,4-diol + Prephenate + Acceptor <=> 3-Demethylubiquinol + Phenylpyruvate + CO2 + Reduced acceptor (R13441, EC 1.97.1.15). Catalysed by 2-(all-trans-polyprenyl)phenol 6-hydroxylase (prephenate) UbiU: LG71_00975; 2-(all-trans-polyprenyl)phenol 6-hydroxylase (prephenate) UbiV: LG71_00980.
(9) 3-Demethylubiquinol => Ubiquinol. Reaction R12657 (LG71_12160), as in step 9 of module M00117.

Tetrahydrofolate biosynthesis, GTP => THF (module M00126, complete in this genome)
(1) GTP => Formamidopyrimidine nucleoside triphosphate. GTP + H2O <=> Formamidopyrimidine nucleoside triphosphate (R00428, EC 3.5.4.16). Catalysed by GTP cyclohydrolase IA: folE (LG71_12485).
(2) Formamidopyrimidine nucleoside triphosphate => 2,5-Diaminopyrimidine nucleoside triphosphate. Formamidopyrimidine nucleoside triphosphate + H2O <=> 2,5-Diaminopyrimidine nucleoside triphosphate + Formate (R05046, EC 3.5.4.16). Catalysed by GTP cyclohydrolase IA: folE.
(3) 2,5-Diaminopyrimidine nucleoside triphosphate <=> 2,5-Diamino-6-(5'-triphosphoryl-3',4'-trihydroxy-2'-oxopentyl)-amino-4-oxopyrimidine (R05048, EC 3.5.4.16). Catalysed by GTP cyclohydrolase IA: folE.
(4) 2,5-Diamino-6-(5'-triphosphoryl-3',4'-trihydroxy-2'-oxopentyl)-amino-4-oxopyrimidine => 7,8-Dihydroneopterin 3'-triphosphate. 7,8-Dihydroneopterin 3'-triphosphate + H2O <=> 2,5-Diamino-6-(5'-triphosphoryl-3',4'-trihydroxy-2'-oxopentyl)-amino-4-oxopyrimidine (R04639, EC 3.5.4.16). Catalysed by GTP cyclohydrolase IA: folE.
(5) 7,8-Dihydroneopterin 3'-triphosphate => Dihydroneopterin phosphate. 7,8-Dihydroneopterin 3'-triphosphate + H2O <=> Dihydroneopterin phosphate + Diphosphate (R04638, EC 3.6.1.67). Catalysed by dihydroneopterin triphosphate diphosphatase: nudB (LG71_14450).
(6) Dihydroneopterin phosphate => 7,8-Dihydroneopterin. Reaction R04621. No gene is listed for this step.
(7) 7,8-Dihydroneopterin => 6-(Hydroxymethyl)-7,8-dihydropterin. 7,8-Dihydroneopterin <=> Glycolaldehyde + 6-(Hydroxymethyl)-7,8-dihydropterin (R03504, EC 4.1.2.25). Catalysed by 7,8-dihydroneopterin aldolase/epimerase/oxygenase: folB (LG71_00370).
(8) 6-(Hydroxymethyl)-7,8-dihydropterin => 6-Hydroxymethyl-7,8-dihydropterin diphosphate. ATP + 6-(Hydroxymethyl)-7,8-dihydropterin <=> AMP + 6-Hydroxymethyl-7,8-dihydropterin diphosphate (R03503, EC 2.7.6.3). Catalysed by 2-amino-4-hydroxy-6-hydroxymethyldihydropteridine diphosphokinase: LG71_24350.
(9) From the product of step 7: 6-(Hydroxymethyl)-7,8-dihydropterin => Dihydropteroate. 6-(Hydroxymethyl)-7,8-dihydropterin + 4-Aminobenzoate <=> Dihydropteroate + H2O (R03066, EC 2.5.1.15). Catalysed by dihydropteroate synthase: folP (LG71_01095).
(10) From the product of step 8: 6-Hydroxymethyl-7,8-dihydropterin diphosphate => Dihydropteroate. 6-Hydroxymethyl-7,8-dihydropterin diphosphate + 4-Aminobenzoate <=> Diphosphate + Dihydropteroate (R03067, EC 2.5.1.15). Catalysed by dihydropteroate synthase: folP.
(11) Dihydropteroate => Dihydrofolate. ATP + Dihydropteroate + L-Glutamate <=> ADP + Orthophosphate + Dihydrofolate (R02237, EC 6.3.2.12, 6.3.2.17). Catalysed by dihydrofolate synthase / folylpolyglutamate synthase: LG71_11675.
(12) Dihydrofolate <=> Tetrahydrofolate. Tetrahydrofolate + NAD+ <=> Dihydrofolate + NADH + H+ (R00936, EC 1.5.1.3). Catalysed by dihydrofolate reductase: folA (LG71_24825). Alternatively: Tetrahydrofolate + NADP+ <=> Dihydrofolate + NADPH + H+ (R00939, EC 1.5.1.3). Catalysed by dihydrofolate reductase: folA.

Pyridoxal phosphate biosynthesis, erythrose-4P => pyridoxal-P (module M00124, complete in this genome)
(1) D-Erythrose 4-phosphate <=> 4-Phospho-D-erythronate. D-Erythrose 4-phosphate + NAD+ + H2O <=> 4-Phospho-D-erythronate + NADH + H+ (R01825, EC 1.2.1.72). Catalysed by D-erythrose 4-phosphate dehydrogenase: gapA (LG71_08700).
(2) 4-Phospho-D-erythronate <=> 2-Oxo-3-hydroxy-4-phosphobutanoate. 4-Phospho-D-erythronate + NAD+ <=> 2-Oxo-3-hydroxy-4-phosphobutanoate + NADH + H+ (R04210, EC 1.1.1.290). Catalysed by erythronate-4-phosphate dehydrogenase: LG71_11650.
(3) 2-Oxo-3-hydroxy-4-phosphobutanoate <=> O-Phospho-4-hydroxy-L-threonine. O-Phospho-4-hydroxy-L-threonine + 2-Oxoglutarate <=> 2-Oxo-3-hydroxy-4-phosphobutanoate + L-Glutamate (R05085, EC 2.6.1.52). Catalysed by phosphoserine aminotransferase: LG71_20000.
